Organism: Homo sapiens
Category: Metabolite Pathway / Metabolic

Description:
A triglyceride (TG, triacylglycerol, TAG, or triacylglyceride) is an ester derived from glycerol and three fatty acids. Triglycerides are the main constituents of body fat in humans and other animals, as well as vegetable fat. They are also present in the blood to enable the bidirectional transference of adipose fat and blood glucose from the liver, and are a major component of human skin oils. (Wikipedia) De novo biosynthesis of triglycerides is also known as the phosphatidic acid pathway, and it is mainly associated with the liver and adipose tissue. All membrane-localized enzymes are coloured dark green in the image. First, dihydroxyacetone phosphate (or glycerone phosphate) from glycolysis is used by the cytosolic enzyme glycerol-3-phosphate dehydrogenase [NAD(+)] to synthesize sn-glycerol 3-phosphate. Second, the mitochondrial outer membrane enzyme glycerol-3-phosphate acyltransferase esterifies an acyl-group to the sn-1 position of sn-glycerol 3-phosphate to form 1-acyl-sn-glycerol 3-phosphate (lysophosphatidic acid or LPA). The next three steps are localized to the endoplasmic reticulum membrane. The enzyme 1-acyl-sn-glycerol-3-phosphate acyltransferase converts LPA into phosphatidic acid (1,2-diacyl-sn-glycerol 3-phosphate) by esterifying an acyl-group to the sn-2 position of the glycerol backbone. Next, magnesium-dependent phosphatidate phosphatase catalyzes the conversion of phosphatidic acid into diacylglycerol. Last, the enzyme diacylglycerol O-acyltransferase synthesizes triacylglycerol from diacylglycerol and a fatty acyl-CoA.

Proteins:
Glycerol-3-phosphate acyltransferase 1, mitochondrial (GPAM, Q9HCL2); Glycerol-3-phosphate dehydrogenase [NAD(+)], cytoplasmic (GPD1, P21695); 1-acyl-sn-glycerol-3-phosphate acyltransferase alpha (AGPAT1, Q99943); Diacylglycerol O-acyltransferase 1 (DGAT1, O75907); Phosphatidate phosphatase LPIN1 (LPIN1, Q14693)

Metabolites:
Coenzyme A; DG(10:0/i-17:0/0:0); Decanoyl-CoA; Dihydroxyacetone phosphate; Glycerol 3-phosphate; Hydrogen Ion; Isododecanoyl-CoA; Isoheptadecanoyl-CoA; LPA(10:0/0:0); NAD; NADH; PA(10:0/i-17:0); Phosphate; TG(10:0/i-17:0/i-12:0); Water

Reactions:
1. NADH + Dihydroxyacetone phosphate + Hydrogen Ion => NAD + Glycerol 3-phosphate; catalyst: Glycerol-3-phosphate dehydrogenase [NAD(+)], cytoplasmic (GPD1)
2. Decanoyl-CoA + Glycerol 3-phosphate => Coenzyme A + LPA(10:0/0:0); catalyst: Glycerol-3-phosphate acyltransferase 1, mitochondrial (GPAM)
3. Isoheptadecanoyl-CoA + LPA(10:0/0:0) => Coenzyme A + PA(10:0/i-17:0); catalyst: 1-acyl-sn-glycerol-3-phosphate acyltransferase alpha (AGPAT1)
4. PA(10:0/i-17:0) + Water => DG(10:0/i-17:0/0:0) + Phosphate; catalyst: Phosphatidate phosphatase LPIN1 (LPIN1)
5. Isododecanoyl-CoA + DG(10:0/i-17:0/0:0) => Coenzyme A + TG(10:0/i-17:0/i-12:0); catalyst: Diacylglycerol O-acyltransferase 1 (DGAT1)

Linked pathways:
Glycolysis via Dihydroxyacetone phosphate

References:
PMID 18238778, PMID 21873652, PMID 16214399, PMID 8944226, PMID 24549054, PMID 7772607, PMID 14702039, PMID 17974005

Pathway: De Novo Triacylglycerol Biosynthesis TG(10:0/i-17:0/i-12:0) (SMP0032224, PW033123)